bin23.mdl (vicru93/Community-scale-metabolic-modelling-in-AD): Porphyrin and chlorophyll metabolism
Organism: an organism or community that the file does not name
13 reactions.
The model file names no subsystems; reactions are grouped by the subsystem or pathway that their identifiers have in BiGG, VMH, KEGG or MetaCyc, so a group may be only a fragment of its pathway.

1. 5-aminolevulinate hydro-lyase (adding 5-aminolevulinate and cyclizing; porphobilinogen-forming), EC 4.2.1.24
   2 5-Aminolevulinate -> 2 H2O + H+ + Porphobilinogen  (cytosol)
   Rhea 24067; KEGG R00036; MetaNetX MNXR103095

2. porphobilinogen:(4-[2-carboxyethyl]-3-[carboxymethyl]pyrrol-2-yl)methyltransferase (hydrolysing), EC 4.3.1.8, 2.5.1.61
   4 Porphobilinogen + H2O -> Hydroxymethylbilane + 4 NH3  (cytosol)
   Rhea 13188, 13186; KEGG R00084; MetaNetX MNXR100658

3. Hydroxymethylbilane hydro-lyase(cyclizing), EC 4.2.1.75
   Hydroxymethylbilane -> UroporphyrinogenIII + H2O  (cytosol)
   Rhea 18968; KEGG R03165; MetaNetX MNXR105139

4. S-Adenosyl-L-methionine:uroporphyrin-III C-methyltransferase, EC 2.1.1.107
   2 S-Adenosyl-L-methionine + UroporphyrinogenIII -> 2 S-Adenosyl-homocysteine + H+ + Precorrin 2  (cytosol)
   Rhea 32462, 32460; KEGG R03194; MetaNetX MNXR105137

5. Uroporphyrinogen-III carboxy-lyase, EC 4.1.1.37
   4 H+ + UroporphyrinogenIII -> 4 CO2 + CoproporphyrinogenIII  (cytosol)
   Rhea 19868, 19866; KEGG R03197; MetaNetX MNXR105140

6. coproporphyrinogen-III:S-adenosyl-L-methionine oxidoreductase(decarboxylating), EC 1.3.98.3, 1.3.99.22
   CoproporphyrinogenIII + 2 S-Adenosyl-L-methionine -> 2 CO2 + 2 L-Methionine + ProtoporphyrinogenIX + 2 5'-Deoxyadenosine  (cytosol)
   Rhea 15428, 15426; KEGG R06895; MetaNetX MNXR96881

7. ATP:cobinamide Cobeta-adenosyltransferase, EC 2.5.1.17
   ATP + H+ + Cobinamide -> Triphosphate + Adenosyl cobinamide  (cytosol)
   Rhea 14728; KEGG R07268; MetaNetX MNXR110951, MNXR134792

8. Adenosyl cobinamide kinase, EC 2.7.1.156
   Adenosyl cobinamide + ATP -> Adenosyl cobinamide phosphate + ADP + H+  (cytosol)
   Rhea 15770, 15772; KEGG R05221; MetaNetX MNXR95465

9. Adenosyl cobinamide phosphate guanyltransferase, EC 2.7.7.62
   GTP + Adenosyl cobinamide phosphate -> Adenosylcobinamide-GDP + PPi + H+  (cytosol)
   Rhea 22715; KEGG R05222; MetaNetX MNXR95216

10. Adenosylcobalamin 5'-phosphate synthase, EC 2.7.8.26
   alpha-Ribazole + Adenosylcobinamide-GDP -> H+ + GMP + Calomide  (cytosol)
   Rhea 16052; KEGG R05223; MetaNetX MNXR125857

11. Nicotinate-nucleotide:dimethylbenzimidazole phospho-D-ribosyltransferase, EC 2.4.2.21
   Nicotinate ribonucleotide + Dimethylbenzimidazole -> H+ + Niacin + alpha-Ribazole 5'-phosphate  (cytosol)
   Rhea 11199, 11197; KEGG R04148; MetaNetX MNXR101979, MNXR139254

12. alpha-ribazole 5-phosphate phosphatase, EC 3.1.3.73
   alpha-Ribazole 5'-phosphate + H2O -> alpha-Ribazole + Phosphate  (cytosol)
   Rhea 24459, 30370; KEGG R04594; MetaNetX MNXR104116

13. protoheme ferro-lyase (protoporphyrin-forming), EC 4.99.1.1
   Protoporphyrin + Fe2+ -> Heme + 2 H+  (cytosol)
   Rhea 22587, 22586; KEGG R00310; MetaNetX MNXR138966, MNXR99471